Cysteine Metabolism in Aureimonas ureilytica DSM 18598 NBRC 106430
Subsystem of EMBL GEMs Aureimonas ureilytica DSM 18598 NBRC 106430, a genome-scale metabolic model of Aureimonas ureilytica DSM 18598 NBRC 106430. It holds 10 reactions and 16 genes.
The model file names no subsystems; reactions are grouped by the subsystem or pathway that their identifiers have in BiGG, VMH, KEGG or MetaCyc, so a group may be only a fragment of its pathway.

1. Alanyl aminopeptidase (cys-gly), EC 3.4.13.18
   Cys-Gly + H2O -> L-Cysteine + Glycine  (cytosol)
   Genes: WP_019995664.1 or WP_019996104.1 or WP_026358516.1

2. Cysteine synthase  Thiosulfate, EC 2.5.1.47, 2.5.1.49, 4.2.99.8
   O-Acetyl-L-serine + Reduced thioredoxin + Thiosulfate <-> Acetate + L-Cysteine + H+ + Sulfite + Oxidized thioredoxin  (cytosol)

3. Cysteine Desulfhydrase, EC 4.4.1.8
   L-Cysteine + H2O -> Hydrogen sulfide + Ammonium + Pyruvate  (cytosol)
   Genes: WP_051091499.1

4. Cysteine synthase, EC 2.5.1.65
   O-Acetyl-L-serine + Hydrogen sulfide -> Acetate + L-Cysteine + H+  (cytosol)
   Genes: WP_019995080.1 or WP_019995373.1

5. Sulfate adenyltransferase, EC 2.7.7.4
   ATP + GTP + H2O + Sulfate -> Adenosine 5'-phosphosulfate + GDP + Phosphate + Diphosphate  (cytosol)
   Genes: WP_019996292.1 or (WP_019994409.1 and WP_019994410.1)

6. Adenylyl-sulfate kinase, EC 2.7.1.25
   Adenosine 5'-phosphosulfate + ATP -> ADP + H+ + 3'-Phosphoadenylyl sulfate  (cytosol)

7. Phosphoadenylyl-sulfate reductase (glutaredoxin), EC 1.8.4.8
   Glutaredoxin (reduced) + 3'-Phosphoadenylyl sulfate -> Glutaredoxin (oxidized) + 2 H+ + Adenosine 3',5'-bisphosphate + Sulfite  (cytosol)
   Genes: WP_019998478.1 or WP_026358420.1

8. 3',5'-bisphosphate nucleotidase, EC 3.1.3.7
   H2O + Adenosine 3',5'-bisphosphate -> AMP + Phosphate  (cytosol)
   Genes: WP_019995029.1 or WP_019995352.1

9. Serine O-acetyltransferase, EC 2.3.1.30
   Acetyl-CoA + L-Serine <-> O-Acetyl-L-serine + CoA  (cytosol)
   Genes: WP_019995120.1 or WP_019995254.1

10. O-acetyl-L-serine sulfhydrylase, EC 2.5.1.47
   O-Acetyl-L-serine + Thiosulfate -> Acetate + S-Sulfo-L-cysteine  (cytosol)
   Genes: WP_019996971.1

Genes: WP_019995664.1, WP_019996104.1, WP_026358516.1, WP_019995029.1, WP_019995352.1, WP_051091499.1, WP_019995080.1, WP_019995373.1, WP_019998478.1, WP_026358420.1, WP_019996292.1, WP_019994409.1, WP_019994410.1, WP_019995120.1, WP_019995254.1, WP_019996971.1